Nicotinate and nicotinamide metabolism - Burkholderia sp. CCGE1003
KEGG pathway bgf00760
Organism: Burkholderia sp. CCGE1003 (Prokaryotes > Bacteria > Betaproteobacteria > Burkholderia)
The steps and any description are KEGG's general ones. This genome's genes are matched to them by orthology.
Class: Metabolism > Metabolism of cofactors and vitamins

[NAD biosynthesis, aspartate => quinolinate => NAD (module M00115, complete in this genome)]
(1) L-Aspartate => Iminoaspartate. L-Aspartate + Oxygen <=> Iminoaspartate + Hydrogen peroxide (R00481, EC 1.4.3.16). Catalysed by L-aspartate oxidase: BC1003_2735. Alternatively: L-Aspartate + NAD+ <=> Iminoaspartate + NADH + H+ (R07410, EC 1.4.1.21). Catalysed by aspartate dehydrogenase: BC1003_5026. Alternatively: L-Aspartate + NADP+ <=> Iminoaspartate + NADPH + H+ (R07407, EC 1.4.1.21). Catalysed by aspartate dehydrogenase: BC1003_5026.
(2) Iminoaspartate => Quinolinate. Quinolinate + 2 H2O + Orthophosphate <=> Iminoaspartate + Glycerone phosphate (R04292, EC 2.5.1.72). Catalysed by quinolinate synthase: BC1003_2737.
(3) Quinolinate => Nicotinate D-ribonucleotide. Nicotinate D-ribonucleotide + Diphosphate + CO2 <=> Quinolinate + 5-Phospho-alpha-D-ribose 1-diphosphate (R03348, EC 2.4.2.19). Catalysed by nicotinate-nucleotide pyrophosphorylase (carboxylating): BC1003_2736.
(4) Nicotinate D-ribonucleotide <=> Deamino-NAD+. ATP + Nicotinate D-ribonucleotide <=> Diphosphate + Deamino-NAD+ (R03005, EC 2.7.7.18). Catalysed by nicotinate-nucleotide adenylyltransferase: BC1003_2366.
(5) Deamino-NAD+ => NAD+. ATP + Deamino-NAD+ + Ammonia <=> AMP + Diphosphate + NAD+ (R00189, EC 6.3.1.5). Catalysed by NAD+ synthase: BC1003_3917. Alternatively: ATP + Deamino-NAD+ + L-Glutamine + H2O <=> AMP + Diphosphate + NAD+ + L-Glutamate (R00257, EC 6.3.5.1). Catalysed by NAD+ synthase (glutamine-hydrolysing): BC1003_0930, BC1003_4042.

[Further reactions]
- Nicotinate => 6-Hydroxynicotinate. Nicotinate + H2O + 2 Ferricytochrome <=> 6-Hydroxynicotinate + 2 Ferrocytochrome + 2 H+ (R09473, EC 1.17.2.1). Catalysed by nicotinate dehydrogenase subunit A: BC1003_5119, BC1003_3912, BC1003_5623; nicotinate dehydrogenase subunit B: BC1003_5120, BC1003_3913, BC1003_5624.
- Maleic acid <=> Fumarate (R01087, EC 5.2.1.1). Catalysed by maleate isomerase: BC1003_4456.
- Succinate semialdehyde => Succinate. Succinate semialdehyde + NAD+ + H2O <=> Succinate + NADH + H+ (R00713, EC 1.2.1.16). Catalysed by succinate-semialdehyde dehydrogenase / glutarate-semialdehyde dehydrogenase: BC1003_0628, BC1003_4348, BC1003_1817, BC1003_5264, BC1003_4668.
- Succinate semialdehyde => Succinate. Succinate semialdehyde + NADP+ + H2O <=> Succinate + NADPH + H+ (R00714, EC 1.2.1.16, 1.2.1.79). Catalysed by succinate-semialdehyde dehydrogenase / glutarate-semialdehyde dehydrogenase: BC1003_0628, BC1003_4348, BC1003_1817, BC1003_5264, BC1003_4668.
- 6-Hydroxynicotinate => 6-Oxo-1,4,5,6-tetrahydronicotinate. 6-Hydroxynicotinate + Reduced ferredoxin <=> 6-Oxo-1,4,5,6-tetrahydronicotinate + Oxidized ferredoxin (R03164, EC 1.3.7.1). Catalysed by 6-hydroxynicotinate reductase: BC1003_5111.
- 6-Oxo-1,4,5,6-tetrahydronicotinate => 2-Formylglutarate. 6-Oxo-1,4,5,6-tetrahydronicotinate + 2 H2O <=> 2-Formylglutarate + Ammonia (R07984, EC 3.5.2.18). Catalysed by enamidase: BC1003_5118.
- Nicotinate D-ribonucleotide <=> Nicotinate. Nicotinate D-ribonucleotide + Diphosphate + ADP + Orthophosphate <=> Nicotinate + 5-Phospho-alpha-D-ribose 1-diphosphate + ATP + H2O + H+ (R01724, EC 6.3.4.21). Catalysed by nicotinate phosphoribosyltransferase: BC1003_2539, BC1003_4747.
- Nicotinate D-ribonucleotide => Nicotinate D-ribonucleoside. Nicotinate D-ribonucleotide + H2O <=> Nicotinate D-ribonucleoside + Orthophosphate (R03346, EC 3.1.3.5). Catalysed by 5'-nucleotidase: BC1003_0364; 5'/3'-nucleotidase: BC1003_1547.
- Nicotinamide D-ribonucleotide <=> NAD+. ATP + Nicotinamide D-ribonucleotide <=> Diphosphate + NAD+ (R00137, EC 2.7.7.18). Catalysed by nicotinate-nucleotide adenylyltransferase: BC1003_2366.
- NAD+ => NADP+. ATP + NAD+ <=> ADP + NADP+ (R00104, EC 2.7.1.23). Catalysed by NAD+ kinase: BC1003_0457.
- NAD+ <=> NADP+. NADPH + NAD+ + H+ <=> NADP+ + NADH + H+ (R13176, EC 7.1.1.1). Catalysed by proton-translocating NAD(P)+ transhydrogenase subunit alpha: BC1003_0414, BC1003_0415; proton-translocating NAD(P)+ transhydrogenase subunit beta: BC1003_0416, BC1003_4296.
- Nicotinamide D-ribonucleotide <=> Nicotinamide. Nicotinamide D-ribonucleotide + Diphosphate <=> Nicotinamide + 5-Phospho-alpha-D-ribose 1-diphosphate (R01271, EC 2.4.2.12). Catalysed by nicotinamide phosphoribosyltransferase: BC1003_3771.
- Nicotinamide D-ribonucleotide => Nicotinate D-ribonucleotide. Nicotinamide D-ribonucleotide + H2O <=> Nicotinate D-ribonucleotide + Ammonia (R02322, EC 3.5.1.42). Catalysed by nicotinamide-nucleotide amidase: BC1003_2977, BC1003_4041.
- Nicotinamide D-ribonucleotide => Nicotinamide-beta-riboside. Nicotinamide D-ribonucleotide + H2O <=> Nicotinamide-beta-riboside + Orthophosphate (R02323, EC 3.1.3.5). Catalysed by 5'-nucleotidase: BC1003_0364; 5'/3'-nucleotidase: BC1003_1547.

[Modules complete in this genome]
- NAD biosynthesis, aspartate => quinolinate => NAD (M00115)
